De Novo Triacylglycerol Biosynthesis TG(16:0/16:0/20:3(5Z,8Z,11Z)) (SMP0065134, PW066144)

Organism: Mus musculus
Category: Metabolite Pathway / Metabolic
Propagated by homology from SMP0017662

Description:
A triglyceride (TG, triacylglycerol, TAG, or triacylglyceride) is an ester derived from glycerol and three fatty acids. Triglycerides are the main constituents of body fat in humans and other animals, as well as vegetable fat. They are also present in the blood to enable the bidirectional transference of adipose fat and blood glucose from the liver, and are a major component of human skin oils (Wikipedia). De novo biosynthesis of triglycerides is also known as the phosphatidic acid pathway, and it is mainly associated with the liver and adipose tissue. All membrane-localized enzymes are coloured dark green in the image. First, dihydroxyacetone phosphate (or glycerone phosphate) from glycolysis is used by the cytosolic enzyme glycerol-3-phosphate dehydrogenase [NAD(+)] to synthesize sn-glycerol 3-phosphate. Second, the mitochondrial outer membrane enzyme glycerol-3-phosphate acyltransferase esterifies an acyl-group to the sn-1 position of sn-glycerol 3-phosphate to form 1-acyl-sn-glycerol 3-phosphate (lysophosphatidic acid or LPA). The next three steps are localized to the endoplasmic reticulum membrane. The enzyme 1-acyl-sn-glycerol-3-phosphate acyltransferase converts LPA into phosphatidic acid (1,2-diacyl-sn-glycerol 3-phosphate) by esterifying an acyl-group to the sn-2 position of the glycerol backbone. Next, magnesium-dependent phosphatidate phosphatase catalyzes the conversion of phosphatidic acid into diacylglycerol. Last, the enzyme diacylglycerol O-acyltransferase synthesizes triacylglycerol from diacylglycerol and a fatty acyl-CoA.

Steps:
1. NADH + Dihydroxyacetone phosphate + Hydrogen Ion => NAD + Glycerol 3-phosphate; catalysed by Glycerol-3-phosphate dehydrogenase [NAD(+)], cytoplasmic (Gpd1)
2. Palmityl-CoA + Glycerol 3-phosphate => Coenzyme A + LPA(16:0/0:0); catalysed by Glycerol-3-phosphate acyltransferase 1, mitochondrial (Gpam)
3. Transport: LPA(16:0/0:0) [Mitochondrial Outer Membrane] => LPA(16:0/0:0) [Endoplasmic Reticulum Membrane]
4. Palmityl-CoA + LPA(16:0/0:0) => Coenzyme A + PA(16:0/16:0); catalysed by 1-acyl-sn-glycerol-3-phosphate acyltransferase beta (Agpat2)
5. Water + PA(16:0/16:0) => DG(16:0/16:0/0:0) + Phosphate; catalysed by Phosphatidate phosphatase LPIN1 (Lpin1)
6. Meadoyl-CoA + DG(16:0/16:0/0:0) => Coenzyme A + TG(16:0/16:0/20:3(5Z,8Z,11Z)); catalysed by Diacylglycerol O-acyltransferase 1 (Dgat1)

Linked pathways:
Glycolysis via Dihydroxyacetone phosphate

Proteins:
Diacylglycerol O-acyltransferase 1 (Dgat1, Q9Z2A7); Glycerol-3-phosphate acyltransferase 1, mitochondrial (Gpam, Q61586); Phosphatidate phosphatase LPIN1 (Lpin1, Q91ZP3); 1-acyl-sn-glycerol-3-phosphate acyltransferase beta (Agpat2, Q8K3K7); Glycerol-3-phosphate dehydrogenase [NAD(+)], cytoplasmic (Gpd1, P13707)

Metabolites:
Coenzyme A; DG(16:0/16:0/0:0); Dihydroxyacetone phosphate; Glycerol 3-phosphate; Hydrogen Ion; LPA(16:0/0:0); Meadoyl-CoA; NAD; NADH; PA(16:0/16:0); Palmityl-CoA; Phosphate; TG(16:0/16:0/20:3(5Z,8Z,11Z)); Water

References:
PMID 8944226, PMID 3027100, PMID 3755721, PMID 3015943, PMID 11792863, PMID 11138012, PMID 16141072